One subsystem of aerobic_state (tracykuper/mimics), a genome-scale metabolic model of Pseudomonas aeruginosa UCBPP-PA14: 13 reactions and 9 genes.

reaction | equation | compartment | EC | gene rule | PMID
Glycerol kinase | ATP + Glycerol → ADP + Glycerol-3-phosphate | default | 2.7.1.30 | glpK or glpK or PA14_45190 | -
glycerol-3-phosphate acyltransferase (C16:1) | Glycerol-3-phosphate + Hexadecenoyl-ACP → ACP + 1-hexadec-9-enoyl-sn-glycerol 3-phosphate | default | 2.3.1.15 | PA14_07580 and plsX | -
1-hexadec-7-enoyl-sn-glycerol 3-phosphate O-acyltransferase (n-C16:1) | Hexadecenoyl-ACP + 1-hexadec-9-enoyl-sn-glycerol 3-phosphate → ACP + 1,2-dihexadec-9-enoyl-sn-glycerol 3-phosphate | default | 2.3.1.51 | PA14_00060 or PA14_56570 or PA14_31750 | -
CDP-diacylglycerol synthetase (n-C16:1) | CTP + 1,2-dihexadec-9-enoyl-sn-glycerol 3-phosphate → PPi + CDP-1,2-dihexadec-9-enoylglycerol + H+ | default | 2.7.7.41 | cdsA or cdsA | -
glycerol-3-phosphate acyltransferase (C18:1) | Glycerol-3-phosphate + Octadecenoyl-ACP → ACP + 1-octadec-11-enoyl-sn-glycerol 3-phosphate | default | 2.3.1.15 | PA14_07580 and plsX | -
1-octadec-7-enoyl-sn-glycerol 3-phosphate O-acyltransferase (n-C18:1) | Octadecenoyl-ACP + 1-octadec-11-enoyl-sn-glycerol 3-phosphate → ACP + 1,2-dioctadec-11-enoyl-sn-glycerol 3-phosphate | default | 2.3.1.51 | PA14_00060 or PA14_56570 or PA14_31750 | -
CDP-diacylglycerol synthetase (n-C18:1) | CTP + 1,2-dioctadec-11-enoyl-sn-glycerol 3-phosphate → PPi + CDP-1,2-dioctadec-11-enoylglycerol + H+ | default | 2.7.7.41 | cdsA or cdsA | -
glycerol-3-phosphate acyltransferase (C16:0) | Glycerol-3-phosphate + Palmitoyl-ACP → ACP + 1-hexadecanoyl-sn-glycerol 3-phosphate | default | 2.3.1.15 | plsB or PA14_07580 | -
1-hexadecanoyl-sn-glycerol 3-phosphate O-acyltransferase (n-C16:0) | Palmitoyl-ACP + 1-hexadecanoyl-sn-glycerol 3-phosphate → ACP + 1,2-dihexadecanoyl-sn-glycerol 3-phosphate | default | 2.3.1.51 | PA14_00060 or PA14_56570 or PA14_31750 | -
CDP-diacylglycerol synthetase (n-C16:0) | CTP + 1,2-dihexadecanoyl-sn-glycerol 3-phosphate → PPi + CDP-1,2-dihexadecanoylglycerol + H+ | default | 2.7.7.41 | cdsA | -
glycerol-3-phosphate acyltransferase (C18:0) | Glycerol-3-phosphate + Octadecanoyl-ACP → ACP + 1-octadecanoyl-sn-glycerol 3-phosphate | default | 2.3.1.15 | plsB or PA14_07580 | -
1-octadecanoyl-sn-glycerol 3-phosphate O-acyltransferase (n-C18:0) | Octadecanoyl-ACP + 1-octadecanoyl-sn-glycerol 3-phosphate → ACP + 1,2-dioctadecanoyl-sn-glycerol 3-phosphate | default | 2.3.1.51 | PA14_00060 or PA14_56570 or PA14_31750 | -
CDP-diacylglycerol synthetase (n-C18:0) | CTP + 1,2-dioctadecanoyl-sn-glycerol 3-phosphate → PPi + CDP-1,2-dioctadecanoylglycerol + H+ | default | 2.7.7.41 | cdsA or cdsA | -

Subsystem: Glycerolipid metabolism